Lactobacillus reuteri strain CRL 1098 (Tjmoutinho/Lactobacillus): Pyrimidine metabolism
Organism: Limosilactobacillus reuteri
48 reactions and 37 genes.
The model file names no subsystems; reactions are grouped by the subsystem or pathway that their identifiers have in BiGG, VMH, KEGG or MetaCyc, so a group may be only a fragment of its pathway.

1. ATP:CMP phosphotransferase (rxn00364_c), EC 2.7.4.14, 2.7.4.25
   ATP + CMP + H+ <=> ADP + CDP  (cytosol)
   Genes: 1598_._146_._peg_._560

2. 2'-Deoxycytidine diphosphate:oxidized-thioredoxin 2'-oxidoreductase (rxn06076_c), EC 1.17.4.1
   CDP + trdrd => H2O + dCDP + trdox  (cytosol)
   Genes: 1598_._146_._peg_._1367 and 1598_._146_._peg_._436 and 1598_._146_._peg_._437

3. ATP:dCDP phosphotransferase (rxn01673_c), EC 2.7.4.6
   ATP + dCDP <=> ADP + dCTP  (cytosol)
   Genes: 1598_._146_._peg_._1575

4. ATP:dCMP phosphotransferase (rxn01219_c), EC 2.7.4.14, 2.7.4.25
   ATP + H+ + dCMP <=> ADP + dCDP  (cytosol)
   Genes: 1598_._146_._peg_._560

5. NADPH:oxidized-thioredoxin oxidoreductase (rxn05289_c), EC 1.6.4.5, 1.8.1.9
   NADPH + H+ + trdox <=> NADP + trdrd  (cytosol)
   Genes: 1598_._146_._peg_._680 or 1598_._146_._peg_._849

6. 2'-Deoxyuridine 5'-triphosphate:oxydized-thioredoxin 2'-oxidoreductase (rxn05235_c), EC 1.17.4.2
   CTP + trdrd => H2O + dCTP + trdox  (cytosol)
   Genes: 1598_._146_._peg_._772

7. 2'-Deoxyuridine 5'-triphosphate:oxydized-thioredoxin 2'-oxidoreductase (rxn05236_c), EC 1.17.4.2
   UTP + trdrd => H2O + dUTP + trdox  (cytosol)
   Genes: 1598_._146_._peg_._772

8. ATP:dUDP phosphotransferase (rxn01678_c), EC 2.7.4.6
   ATP + dUDP <=> ADP + dUTP  (cytosol)
   Genes: 1598_._146_._peg_._1575

9. dUTP nucleotidohydrolase (rxn01519_c), EC 3.6.1.19, 3.6.1.23
   H2O + dUTP => PPi + 2 H+ + dUMP  (cytosol)
   Genes: 1598_._146_._peg_._461

10. ATP:deoxyuridine 5'-phosphotransferase (rxn01518_c), EC 2.7.1.21
   ATP + Deoxyuridine <=> ADP + H+ + dUMP  (cytosol)
   Genes: 1598_._146_._peg_._387

11. ATP:dUMP phosphotransferase (rxn01517_c), EC 2.7.4.4, 2.7.4.9
   ATP + H+ + dUMP <=> ADP + dUDP  (cytosol)
   Genes: 1598_._146_._peg_._1533 or 1598_._146_._peg_._1708

12. 2'-Deoxyuridine 5'-monophosphate phosphohydrolase (rxn01521_c), EC 3.1.3.5
   H2O + dUMP => Phosphate + Deoxyuridine  (cytosol)
   Genes: 1598_._146_._peg_._79

13. deoxyuridine:orthophosphate 2-deoxy-D-ribosyltransferase (rxn01799_c), EC 2.4.2.1, 2.4.2.23, 2.4.2.3
   Phosphate + Deoxyuridine <=> Uracil + deoxyribose-1-phosphate  (cytosol)
   Genes: 1598_._146_._peg_._1155 or 1598_._146_._peg_._1156

14. uracil hydro-lyase (adding D-ribose 5-phosphate;pseudouridine-5'-phosphate-forming) (rxn00776_c), EC 3.2.-.-, 4.2.1.70
   Uracil + ribose-5-phosphate => H2O + Pseudouridine 5'-phosphate  (cytosol)
   Genes: 1598_._146_._peg_._53 and 1598_._146_._peg_._555

15. UMP:diphosphate phospho-alpha-D-ribosyltransferase (rxn00711_c), EC 2.4.2.9
   Uracil + PRPP => PPi + H+ + UMP  (cytosol)
   Genes: 1598_._146_._peg_._1836 and 1598_._146_._peg_._382

16. Uridine 5'-monophosphate phosphohydrolase (rxn00708_c), EC 3.1.3.5
   H2O + UMP => Phosphate + Uridine  (cytosol)
   Genes: 1598_._146_._peg_._79

17. Uridine:phosphate alpha-D-ribosyltransferase (rxn01366_c), EC 2.4.2.2, 2.4.2.3
   Phosphate + Uridine <=> Uracil + Ribose 1-phosphate  (cytosol)
   Genes: 1598_._146_._peg_._1156

18. Cytidine:orthophosphate alpha-D-ribosyltransferase (rxn01648_c), EC 2.4.2.2
   Phosphate + Cytidine <=> Cytosine + Ribose 1-phosphate  (cytosol)
   Genes: 1598_._146_._peg_._1156

19. Cytosine aminohydrolase (rxn00717_c), EC 3.5.4.1
   H2O + H+ + Cytosine => NH3 + Uracil  (cytosol)
   Genes: 1598_._146_._peg_._11

20. GTP:uridine 5'-phosphotransferase (rxn00713_c), EC 2.7.1.48
   GTP + Uridine <=> GDP + H+ + UMP  (cytosol)
   Genes: 1598_._146_._peg_._1667

21. ATP:UMP phosphotransferase (rxn00119_c), EC 2.7.4.14, 2.7.4.22, 2.7.4.4
   ATP + H+ + UMP <=> ADP + UDP  (cytosol)
   Genes: 1598_._146_._peg_._320 or (1598_._146_._peg_._1533 or 1598_._146_._peg_._1708)

22. ATP:uridine 5'-phosphotransferase (rxn00709_c), EC 2.7.1.48
   ATP + Uridine <=> ADP + H+ + UMP  (cytosol)
   Genes: 1598_._146_._peg_._1667

23. ITP:uridine 5'-phosphotransferase (rxn00715_c), EC 2.7.1.48
   ITP + Uridine <=> H+ + IDP + UMP  (cytosol)
   Genes: 1598_._146_._peg_._1667

24. ITP:cytidine 5'-phosphotransferase (rxn00707_c), EC 2.7.1.48
   ITP + Cytidine <=> CMP + H+ + IDP  (cytosol)
   Genes: 1598_._146_._peg_._560

25. 5,10-Methylenetetrahydrofolate:dUMP C-methyltransferase (rxn01520_c), EC 2.1.1.45
   5-10-Methylenetetrahydrofolate + dUMP => dTMP + Dihydrofolate  (cytosol)
   Genes: 1598_._146_._peg_._567

26. Thymidylate 5'-phosphohydrolase (rxn01145_c), EC 3.1.3.35, 3.1.3.5
   H2O + dTMP => Phosphate + Thymidine  (cytosol)
   Genes: 1598_._146_._peg_._79

27. ATP:thymidine 5'-phosphotransferase (rxn01143_c), EC 2.7.1.21
   ATP + Thymidine <=> ADP + H+ + dTMP  (cytosol)
   Genes: 1598_._146_._peg_._387

28. ATP:dTMP phosphotransferase (rxn01513_c), EC 2.7.4.12, 2.7.4.13, 2.7.4.9
   ATP + H+ + dTMP <=> ADP + dTDP  (cytosol)
   Genes: 1598_._146_._peg_._429

29. ATP:dTDP phosphotransferase (rxn01512_c), EC 2.7.4.6
   ATP + dTDP <=> ADP + TTP  (cytosol)
   Genes: 1598_._146_._peg_._1575

30. 2'-Deoxyuridine 5'-diphosphate:oxidized-thioredoxin 2'-oxidoreductase (rxn06075_c), EC 1.17.4.1
   UDP + trdrd => H2O + dUDP + trdox  (cytosol)
   Genes: 1598_._146_._peg_._1367 and 1598_._146_._peg_._436 and 1598_._146_._peg_._437

31. ATP:CDP phosphotransferase (rxn00409_c), EC 2.7.4.6
   ATP + CDP <=> ADP + CTP  (cytosol)
   Genes: 1598_._146_._peg_._1575

32. UTP:ammonia ligase(ADP-forming) (rxn00410_c), EC 6.3.4.2
   ATP + NH3 + UTP <=> ADP + Phosphate + CTP + 2 H+  (cytosol)
   Genes: 1598_._146_._peg_._185 or 1598_._146_._peg_._891

33. 2'-Deoxycytidine 5'-monophosphate phosphohydrolase (rxn01218_c), EC 3.1.3.-, 3.1.3.5
   H2O + dCMP => Phosphate + Deoxycytidine  (cytosol)
   Genes: 1598_._146_._peg_._79

34. Deoxycytidine aminohydrolase (rxn01800_c), EC 3.5.4.14, 3.5.4.5
   H2O + H+ + Deoxycytidine => NH3 + Deoxyuridine  (cytosol)
   Genes: 1598_._146_._peg_._1700

35. dCMP aminohydrolase (rxn01217_c), EC 3.5.4.12
   H2O + H+ + dCMP => NH3 + dUMP  (cytosol)
   Genes: 1598_._146_._peg_._1244

36. Orotidine-5'-phosphate:diphosphate phospho-alpha-D-ribosyl-transferase (rxn01362_c), EC 2.4.2.10
   PRPP + Orotate => PPi + H+ + Orotidylic acid  (cytosol)
   Genes: 1598_._146_._peg_._1142 or 1598_._146_._peg_._1128

37. orotidine-5'-phosphate carboxy-lyase (UMP-forming) (rxn00710_c), EC 4.1.1.23
   H+ + Orotidylic acid => CO2 + UMP  (cytosol)
   Genes: 1598_._146_._peg_._1143

38. (S)-Dihydroorotate amidohydrolase (rxn01465_c), EC 3.5.2.3
   H2O + S-Dihydroorotate <=> H+ + N-Carbamoyl-L-aspartate  (cytosol)
   Genes: 1598_._146_._peg_._1145

39. Cytidine-5'-monophosphate phosphohydrolase (rxn00363_c), EC 3.1.3.5, 3.1.3.91
   H2O + CMP => Phosphate + Cytidine  (cytosol)
   Genes: 1598_._146_._peg_._79

40. GTP:cytidine 5'-phosphotransferase (rxn00369_c), EC 2.7.1.-, 2.7.1.48
   GTP + Cytidine <=> GDP + CMP + H+  (cytosol)
   Genes: 1598_._146_._peg_._1667

41. ATP:cytidine 5'-phosphotransferase (rxn00365_c), EC 2.7.1.-, 2.7.1.213, 2.7.1.48
   ATP + Cytidine <=> ADP + CMP + H+  (cytosol)
   Genes: 1598_._146_._peg_._1667

42. UTP:cytidine 5'-phosphotransferase (rxn00368_c), EC 2.7.1.48
   UTP + Cytidine <=> UDP + CMP + H+  (cytosol)
   Genes: 1598_._146_._peg_._1667

43. Cytidine aminohydrolase (rxn01368_c), EC 3.5.4.5
   H2O + H+ + Cytidine => NH3 + Uridine  (cytosol)
   Genes: 1598_._146_._peg_._1700

44. 5-Methylcytosine aminohydrolase (rxn01025_c), EC 3.5.4.1
   H2O + H+ + 5-Methylcytosine => NH3 + Thymine  (cytosol)
   Genes: 1598_._146_._peg_._11

45. hydrogen-carbonate:L-glutamine amido-ligase (ADP-forming, carbamate-phosphorylating) (rxn00414_c), EC 6.3.5.5
   H2O + 2 ATP + L-Glutamine + H2CO3 => 2 ADP + Phosphate + L-Glutamate + 2 H+ + Carbamoylphosphate  (cytosol)
   Genes: (1598_._146_._peg_._1821 or 1598_._146_._peg_._54) and (1598_._146_._peg_._1822 or 1598_._146_._peg_._55)

46. Carbamoyl-phosphate:L-aspartate carbamoyltransferase (rxn01018_c), EC 2.1.3.2
   L-Aspartate + Carbamoylphosphate => Phosphate + H+ + N-Carbamoyl-L-aspartate  (cytosol)
   Genes: 1598_._146_._peg_._1146

47. ATP:UDP phosphotransferase (rxn00117_c), EC 2.7.4.6
   ATP + UDP <=> ADP + UTP  (cytosol)
   Genes: 1598_._146_._peg_._1575

48. UTP:L-glutamine amido-ligase (ADP-forming) (rxn00412_c), EC 6.3.4.2
   H2O + ATP + L-Glutamine + UTP => ADP + Phosphate + L-Glutamate + CTP + 2 H+  (cytosol)
   Genes: 1598_._146_._peg_._185 or 1598_._146_._peg_._891

Genes: 1598_._146_._peg_._560, 1598_._146_._peg_._1575, 1598_._146_._peg_._79, 1598_._146_._peg_._772, 1598_._146_._peg_._1143, 1598_._146_._peg_._11, 1598_._146_._peg_._1244, 1598_._146_._peg_._1142, 1598_._146_._peg_._1128, 1598_._146_._peg_._1145, 1598_._146_._peg_._1667, 1598_._146_._peg_._387, 1598_._146_._peg_._53, 1598_._146_._peg_._555, 1598_._146_._peg_._1836, 1598_._146_._peg_._382, 1598_._146_._peg_._185, 1598_._146_._peg_._891, 1598_._146_._peg_._1146, 1598_._146_._peg_._1821, 1598_._146_._peg_._54, 1598_._146_._peg_._1822, 1598_._146_._peg_._55, 1598_._146_._peg_._1156, 1598_._146_._peg_._1533, 1598_._146_._peg_._1708, 1598_._146_._peg_._1700, 1598_._146_._peg_._1367, 1598_._146_._peg_._436, 1598_._146_._peg_._437, 1598_._146_._peg_._320, 1598_._146_._peg_._1155, 1598_._146_._peg_._461, 1598_._146_._peg_._429, 1598_._146_._peg_._680, 1598_._146_._peg_._849, 1598_._146_._peg_._567